One subsystem of AGORA2 Cutibacterium acnes HL097PA1, a genome-scale metabolic model of Cutibacterium acnes HL097PA1, version 2.01: 32 reactions and 26 genes.

1. 3-methylbutanoyl-CoA:enzyme N6-(dihydrolipoyl)lysine, EC 2.3.1.168
   dihydrolipoamide + Isovaleryl-CoA <=> S-(2-Methylbutanoyl)-dihydrolipoamide + CoA  (cytosol)
   Genes: HMPREF9344_RS0111575 or HMPREF9344_RS10630

2. (S)-2-methylbutanoyl-CoA:enzyme N6-(dihydrolipoyl)lysine S-(2-methylbutanoyl)transferase, EC 2.3.1.168
   2-methylbutanoyl-CoA(4-) + dihydrolipoamide <=> S-(2-Methylbutanoyl)-dihydrolipoamide + CoA  (cytosol)
   Genes: HMPREF9344_RS10630 or HMPREF9344_RS0111575

3. acyl-CoA dehydrogenase (Isobutiryl-CoA), EC 1.3.8.1
   2 isobutyryl-CoA(4-) + O2 => 2 2-Methylprop-2-enoyl-CoA + 2 H2O  (cytosol)
   Genes: HMPREF9344_RS10005

4. (2S)-alpha-Leucine 2,3-aminomutase
   L-leucine <=> (3R)-beta-Leucine  (cytosol)
   Genes: HMPREF9344_RS02290 or WP_002523403.1 or HMPREF9344_RS05090 or WP_002523853.1

5. 2-methylpropanoyl-coa[c]:enzyme N6-(dihydrolipoyl)lysine, EC 2.3.1.168
   dihydrolipoamide + isobutyryl-CoA(4-) <=> S-(2-Methylpropanoyl)-dihydrolipoamide + CoA  (cytosol)
   Genes: HMPREF9344_RS0111575 or HMPREF9344_RS10630

6. Isoleucine Transaminase, EC 2.6.1.42
   2-Oxoglutarate + L-isoleucine <=> 3-methyl-2-oxopentanoate + L-glutamate  (cytosol)
   Genes: 765064.3.2418_18.peg

7. 2-oxoisovalerate dehydrogenase (acylating; 3-methyl-2-oxopentanoate), EC 1.2.1.25
   3-methyl-2-oxopentanoate + CoA + NAD+ => 2-methylbutanoyl-CoA(4-) + CO2 + NADH  (cytosol)

8. (S)-2-methylbutanoyl-CoA:oxygen 2,3-oxidoreductase, EC 1.3.8.1
   2 2-methylbutanoyl-CoA(4-) + O2 => 2 2-methylcrotonoyl-CoA(4-) + 2 H2O  (cytosol)
   Genes: HMPREF9344_RS10005

9. Leucine Transaminase, EC 2.6.1.42, 2.6.1.6, 2.6.1.67
   2-Oxoglutarate + L-leucine <=> 4-methyl-2-oxopentanoate + L-glutamate  (cytosol)
   Genes: 765064.3.2418_18.peg

10. Valine Transaminase, EC 2.6.1.42, 2.6.1.6
   2-Oxoglutarate + L-valine <=> 3-methyl-2-oxobutanoate + L-glutamate  (cytosol)
   Genes: 765064.3.2418_18.peg

11. 3-methyl-2-oxobutanoate synthase, EC 2.3.3.13, 4.1.3.12
   3-Carboxy-3-hydroxy-4-methylpentanoate + CoA + H+ <=> 3-methyl-2-oxobutanoate + Acetyl-CoA + H2O  (cytosol)
   Genes: 765064.3.1992.peg

12. (2R,3S)-3-methylmalate:NAD+ oxidoreductase
   D-erythro-3-Methylmalate + NAD+ => 2-Oxobutanoate + CO2 + NADH  (cytosol)
   Genes: 765064.3.2420.peg

13. (S)-2-Aceto-2-hydroxybutanoate pyruvate-lyase (carboxylating), EC 2.2.1.6
   2-Oxobutanoate + Hydroxy ethyl Thiamin diphosphate <=> (S)-2-Aceto-2-hydroxybutanoate + Thiamine diphosphate  (cytosol)
   Genes: 765064.3.2424_7.peg or 765064.3.2425_6.peg

14. (S)-2-Aceto-2-hydroxybutanoate isomerase, EC 1.1.1.86, 5.4.99.3
   (S)-2-Aceto-2-hydroxybutanoate <=> (R)-3-Hydroxy-3-methyl-2-oxopentanoate  (cytosol)
   Genes: (HMPREF9344_RS00145 or WP_002524151.1) or (WP_002524151.1 or HMPREF9344_RS00145)

15. (R)-2,3-Dihydroxy-3-methylpentanoate:NADP+ oxidoreductase, EC 1.1.1.86
   (R)-2,3-Dihydroxy-3-methylpentanoate + NADP+ <=> (R)-3-Hydroxy-3-methyl-2-oxopentanoate + H+ + NADPH  (cytosol)
   Genes: (WP_002524151.1 or HMPREF9344_RS00145) or (HMPREF9344_RS00145 or WP_002524151.1)

16. ketol-acid reductoisomerase (2-Acetolactate), EC 1.1.1.86
   (S)-2-Aceto-2-hydroxybutanoate + H+ + NADPH <=> (R)-2,3-Dihydroxy-3-methylpentanoate + NADP+  (cytosol)
   Genes: 765064.3.2422.peg

17. pyruvatethiamin diphosphate acetaldehydetransferase, EC 2.2.1.6
   H+ + Pyruvate + Thiamine diphosphate => CO2 + Hydroxy ethyl Thiamin diphosphate  (cytosol)
   Genes: (unknown gene and HMPREF9344_RS00135) or HMPREF9344_RS01895 or (HMPREF9344_RS10620 and HMPREF9344_RS10625)

18. 2-Acetolactate pyruvate-lyase (carboxylating), EC 2.2.1.6
   (S)-2-Acetolactate + Thiamine diphosphate <=> Hydroxy ethyl Thiamin diphosphate + Pyruvate  (cytosol)
   Genes: 765064.3.2424_7.peg or 765064.3.2425_6.peg

19. Lipoamide synthase, EC 1.2.4.1
   S-Acetyldihydrolipoamide + Thiamine diphosphate => Hydroxy ethyl Thiamin diphosphate + lipoamide  (cytosol)
   Genes: HMPREF9344_RS01895 or (HMPREF9344_RS10620 and HMPREF9344_RS10625)

20. 3-isopropylmalate dehydrogenase (EC 1.1.1.85)
   3-Carboxy-2-hydroxy-4-methylpentanoate + NAD+ <=> 3-Carboxy-4-methyl-2-oxopentanoate + H+ + NADH  (cytosol)
   Genes: 765064.3.2420.peg

21. 2-Oxo-4-methyl-3-carboxypentanoate decarboxylation, EC 1.1.1.85
   3-Carboxy-4-methyl-2-oxopentanoate + H+ => 4-methyl-2-oxopentanoate + CO2  (cytosol)

22. 3-isopropylmalate dehydratase, EC 4.2.1.33
   3-Carboxy-2-hydroxy-4-methylpentanoate <=> 2-Isopropylmaleate + H2O  (cytosol)
   Genes: 765064.3.2411_16.peg or 765064.3.2412_15.peg or 765064.3.2413_15.peg

23. 2-isopropylmalate hydratase, EC 4.2.1.33
   2-Isopropylmaleate + H2O <=> 3-Carboxy-3-hydroxy-4-methylpentanoate  (cytosol)
   Genes: 765064.3.2411_16.peg or 765064.3.2412_15.peg or 765064.3.2413_15.peg

24. ketol-acid reductoisomerase (2,3-dihydroxy-3-methylbutanoate), EC 1.1.1.86
   (R)-2,3-Dihydroxy-3-methylbutanoate + NADP+ <=> (S)-2-Acetolactate + H+ + NADPH  (cytosol)
   Genes: 765064.3.2422.peg

25. (S)-2-Acetolactate isomerase, EC 5.4.99.3, 1.1.1.86
   (S)-2-Acetolactate <=> 2-Oxo-3-hydroxyisovalerate  (cytosol)
   Genes: 765064.3.2422.peg

26. ketol-acid reductoisomerase (2,3-dihydroxy-3-methylbutanoate), EC 1.1.1.86
   (R)-2,3-Dihydroxy-3-methylbutanoate + NADP+ <=> 2-Oxo-3-hydroxyisovalerate + H+ + NADPH  (cytosol)
   Genes: 765064.3.2422.peg

27. Methylmalonyl Coenzyme A Decarboxylase, EC 4.1.1.9
   H+ + (S)-methylmalonyl-CoA(5-) => CO2 + Propanoyl-CoA  (cytosol)

28. (2R,3S)-2-methylmalyl-CoA hydro-lyase (2-methylfumaryl-CoA-forming)
   L-erythro-3-Methylmalyl-CoA <=> H2O + H+ + Mesaconyl-CoA  (cytosol)
   Genes: WP_002523430.1

29. methylmalonate-semialdehyde dehydrogenase, EC 1.2.1.27
   2-methyl-3-oxopropanoate + CoA + NAD+ => CO2 + NADH + Propanoyl-CoA  (cytosol)
   Genes: HMPREF9344_RS07165

30. methylmalonate-semialdehyde dehydrogenase (propanol), EC 1.2.1.27
   CoA + NAD+ + Propanal => H+ + NADH + Propanoyl-CoA  (cytosol)
   Genes: HMPREF9344_RS04210

31. methylmalonate-semialdehyde dehydrogenase (malonic semialdehyde), EC 1.2.1.27
   CoA + 3-oxopropanoate + NAD+ => Acetyl-CoA + CO2 + NADH  (cytosol)
   Genes: HMPREF9344_RS07165

32. L-Valine carboxy-lyase
   H+ + L-valine <=> CO2 + Isobutylamine  (cytosol)
   Genes: WP_002523244.1

Subsystem: Valine, leucine, and isoleucine metabolism